One subsystem of 2702.105 (emmamglass/Gardnerella_Pangenome), a genome-scale metabolic model of Gardnerella vaginalis: 6 reactions and 10 genes.
The model file names no subsystems; reactions are grouped by the subsystem or pathway that their identifiers have in BiGG, VMH, KEGG or MetaCyc, so a group may be only a fragment of its pathway.
Identifiers like gvg:HMPREF0421_21285 are KEGG genes, often of other species, which seem to stand in for this genome's matching genes.

1. Acetaldehyde Dehydrogenase (Acetylating), EC 1.2.1.10
   NAD + CoA + Acetaldehyde ⇌ NADH + Acetyl-CoA + H+  (cytosol)
   Genes: gvg:HMPREF0421_21285

2. Phenylalanine Transaminase, EC 2.6.1.1, 2.6.1.5, 2.6.1.57
   L-Glutamate + Phenylpyruvate ⇌ 2-Oxoglutarate + L-Phenylalanine  (cytosol)
   Genes: gvg:HMPREF0421_21299 or gvg:HMPREF0421_20325

3. N-Benzoylglycine amidohydrolase, EC 3.5.1.32
   Hippurate + H2O ⇌ Benzoate + Glycine  (cytosol)
   Genes: spe:Spro_3206

4. Phenylpyruvate keto-enol-isomerase, EC 5.3.2.1
   Phenylpyruvate ⇌ enol-Phenylpyruvate  (cytosol)
   Genes: nop:Nos7524_1812

5. 2-phenylacetamide amidohydrolase, EC 3.5.1.4
   2-Phenylacetamide + H2O + H+ ⇌ NH3 + PACT  (cytosol)
   Genes: vei:Veis_0353 or lagg:B0E33_10030

6. Phenylacetate-Coa Ligase, EC 6.2.1.30
   PACT + ATP + CoA → Phenylacetyl-CoA + PPi + AMP + 2 H+  (cytosol)
   Genes: dwd:DSCW_47150 or dalk:DSCA_28400 or dov:DSCO28_35770

Genes: dwd:DSCW_47150, dalk:DSCA_28400, dov:DSCO28_35770, gvg:HMPREF0421_21285, gvg:HMPREF0421_21299, gvg:HMPREF0421_20325, spe:Spro_3206, nop:Nos7524_1812, vei:Veis_0353, lagg:B0E33_10030

Subsystem: Phenylalanine metabolism